SRR9220387.asm1 (Gibbons-Lab/2021_microbiome_course_data): Aromatic Compounds Degradation, Nicotinic acid pathway
Organism: an organism or community that the file does not name
6 reactions and 3 genes.
The model file names no subsystems; reactions are grouped by the subsystem or pathway that their identifiers have in BiGG, VMH, KEGG or MetaCyc, so a group may be only a fragment of its pathway.

- Nicotinate + 0.5 O2 => 6-Hydroxynicotinate in the cytosol. Nicotinic acid 6 Hydroxylase, encoded by k141_26_87 and k141_26_89.
- 6-Hydroxynicotinate + 2 H+ + NADH + O2 => CO2 + 2,5-Dihydroxypyridine + H2O + NAD+ in the cytosol. 6 hydroxynicotinic acid monooxygenase (EC 1.14.13.114), encoded by k141_147_87.
- 2,5-Dihydroxypyridine + O2 => H+ + N-Formyl maleamic acid in the cytosol. 2 5 dihydroxypyridine dioxygenase (EC 1.13.11.9), no gene assigned.
- H2O + N-Formyl maleamic acid => Formate + H+ + Maleamate in the cytosol. N Formyl maleate deformylase (EC 3.5.1.106), no gene assigned.
- H2O + Maleamate => Maleate + Ammonium in the cytosol. Pyrazinamidase (EC 3.5.1.107), no gene assigned.
- Maleate <=> Fumarate in the cytosol. Maleate cis trans isomerase (EC 5.2.1.1), no gene assigned.

Genes: k141_147_87, k141_26_87, k141_26_89